Path2Models BMID000000140448: Valine, leucine and isoleucine biosynthesis
Organism: Coriobacterium glomerans (strain ATCC 49209 / DSM 20642 / JCM 10262 / PW2)
7 reactions and 3 genes.
The model assigns no subsystems; reactions are grouped by the KEGG pathway of their KEGG reaction, so a group may be only a fragment of its pathway. Arrows are two-way because the pipeline did not curate directions.

- 3-methyl-2-oxobutanoate + L-alanine zwitterion <-> L-valine zwitterion + pyruvate in the intracellular. L-Valine:pyruvate aminotransferase (EC 2.6.1.66), encoded by Corgl_0086 or MetaCyc_GH6A_1547_MONOMER.
- 3-methyl-2-oxobutanoate + L-glutamate <-> L-valine zwitterion + 2-oxoglutarate in the intracellular. L-Valine:2-oxoglutarate aminotransferase (EC 2.6.1.42, 2.6.1.6), encoded by Corgl_0086 or MetaCyc_GH6A_88_MONOMER.
- 2-oxoglutarate + L-isoleucine zwitterion <-> (S)-3-methyl-2-oxovalerate + L-glutamate in the intracellular. L-Isoleucine:2-oxoglutarate aminotransferase (EC 2.6.1.42, 2.6.1.67), encoded by Corgl_0086 or MetaCyc_GH6A_88_MONOMER.
- H2O + L-isoleucine zwitterion + NAD(+) <-> H(+) + NADH(2-) + NH4(+) + (S)-3-methyl-2-oxovalerate in the intracellular. L-Isoleucine:NAD+ oxidoreductase(deaminating) (EC 1.4.1.9), encoded by Corgl_0086.
- H(+) + NADH(2-) + NH4(+) + 4-methyl-2-oxopentanoate <-> L-leucine zwitterion + H2O + NAD(+) in the intracellular. L-leucine:NAD+ oxidoreductase (deaminating) (EC 1.4.1.9), encoded by Corgl_0086.
- 4-methyl-2-oxopentanoate + L-glutamate <-> L-leucine zwitterion + 2-oxoglutarate in the intracellular. L-Leucine:2-oxoglutarate aminotransferase (EC 2.6.1.42, 2.6.1.6, 2.6.1.67), encoded by Corgl_0086 or MetaCyc_GH6A_88_MONOMER.
- H(+) + NADH(2-) + NH4(+) + 3-methyl-2-oxobutanoate <-> L-valine zwitterion + H2O + NAD(+) in the intracellular. L-Valine:NAD+ oxidoreductase(deaminating) (EC 1.4.1.23, 1.4.1.9), encoded by Corgl_0086.